Pathway: Microbial metabolism in diverse environments - Methanospirillum hungatei (part 2 of 2)
KEGG pathway mhu01120
Organism: Methanospirillum hungatei (Prokaryotes > Archaea > Methanobacteriota > Methanospirillum)
The steps and any description are KEGG's general ones. This genome's genes are matched to them by orthology.

[Reductive pentose phosphate cycle (Calvin cycle) (module M00165, partly present)]
(6) D-Fructose 1,6-bisphosphate <=> D-Fructose 6-phosphate. D-Fructose 1,6-bisphosphate + H2O <=> D-Fructose 6-phosphate + Orthophosphate (R00762, EC 3.1.3.11). Catalysed by fructose-1,6-bisphosphatase I: Mhun_1206.
(7) D-Fructose 6-phosphate + D-Glyceraldehyde 3-phosphate <=> D-Erythrose 4-phosphate + D-Xylulose 5-phosphate. Reaction R01067. No gene is listed for this step.
(8) D-Erythrose 4-phosphate + Glycerone phosphate <=> Sedoheptulose 1,7-bisphosphate. Reaction R01829. No gene is listed for this step.
(9) From the product of step 7: D-Erythrose 4-phosphate + D-Fructose 6-phosphate <=> Sedoheptulose 7-phosphate + D-Glyceraldehyde 3-phosphate. Reaction R08575. No gene is listed for this step.
(10) From the product of step 8: Sedoheptulose 1,7-bisphosphate <=> Sedoheptulose 7-phosphate. Reaction R01845. No gene is listed for this step.
(11) Sedoheptulose 7-phosphate + D-Glyceraldehyde 3-phosphate <=> D-Ribose 5-phosphate + D-Xylulose 5-phosphate. Reaction R01641. No gene is listed for this step.
(12) D-Ribose 5-phosphate <=> D-Ribulose 5-phosphate. Reaction R01056 (Mhun_0569), as in step 3 of module M00580.
(13) From the product of step 11: D-Xylulose 5-phosphate <=> D-Ribulose 5-phosphate. Reaction R01529. No gene is listed for this step.
(14) D-Ribulose 5-phosphate <=> D-Ribulose 1,5-bisphosphate. ATP + D-Ribulose 5-phosphate <=> ADP + D-Ribulose 1,5-bisphosphate (R01523, EC 2.7.1.19). Catalysed by phosphoribulokinase: Mhun_0794.

[Coenzyme F430 biosynthesis, sirohydrochlorin => coenzyme F430 (module M00836, partly present)]
(1) Sirohydrochlorin <=> Nickel-sirohydrochlorin. Sirohydrochlorin + Nickel(2+) <=> Nickel-sirohydrochlorin + 2 H+ (R11626, EC 4.99.1.11). Catalysed by sirohydrochlorin cobalto/nickelchelatase: Mhun_0668.
(2) Nickel-sirohydrochlorin <=> Nickel-sirohydrochlorin a,c-diamide. Nickel-sirohydrochlorin + 2 ATP + 2 L-Glutamine + 2 H2O <=> Nickel-sirohydrochlorin a,c-diamide + 2 ADP + 2 L-Glutamate + 2 Orthophosphate (R11627, EC 6.3.5.12). Catalysed by Ni-sirohydrochlorin a,c-diamide synthase: Mhun_0671.
(3) Nickel-sirohydrochlorin a,c-diamide <=> 15,17(3)-Seco-F430-17(3)-acid. ATP + Nickel-sirohydrochlorin a,c-diamide + 3 Reduced acceptor + H2O <=> ADP + Orthophosphate + 15,17(3)-Seco-F430-17(3)-acid + 3 Acceptor (R11628, EC 6.3.3.7). Catalysed by Ni-sirohydrochlorin a,c-diamide reductive cyclase subunit CfbD: Mhun_0670.
(4) 15,17(3)-Seco-F430-17(3)-acid <=> Coenzyme F430. 15,17(3)-Seco-F430-17(3)-acid + ATP <=> Coenzyme F430 + ADP + Orthophosphate (R11629, EC 6.4.1.9). Catalysed by coenzyme F430 synthetase: Mhun_0669.

[Further reactions]
Acetoacetyl-CoA <=> Acetyl-CoA. 2 Acetyl-CoA <=> CoA + Acetoacetyl-CoA (R00238, EC 2.3.1.9). Catalysed by acetyl-CoA C-acetyltransferase: Mhun_0150.
2-Hydroxymuconate <=> gamma-Oxalocrotonate (R03966, EC 5.3.2.6). Catalysed by 4-oxalocrotonate tautomerase: Mhun_1542.
2-Hydroxy-5-methyl-cis,cis-muconate <=> 2-Oxo-5-methyl-cis-muconate (R05389, EC 5.3.2.6). Catalysed by 4-oxalocrotonate tautomerase: Mhun_1542.
2-Oxoglutarate <=> L-Glutamate. L-Glutamate + NADP+ + H2O <=> 2-Oxoglutarate + Ammonia + NADPH + H+ (R00248, EC 1.4.1.13). Catalysed by glutamate synthase (NADPH) small chain: Mhun_1117.
Glycine <=> L-Serine. 5,10-Methylenetetrahydrofolate + Glycine + H2O <=> Tetrahydrofolate + L-Serine (R00945, EC 2.1.2.1). Catalysed by glycine hydroxymethyltransferase: Mhun_0023.
2-Phospho-D-glycerate <=> Phosphoenolpyruvate. 2-Phospho-D-glycerate <=> Phosphoenolpyruvate + H2O (R00658, EC 4.2.1.11). Catalysed by enolase 1/2/3: Mhun_1018, Mhun_1101, Mhun_2893.
D-Fructose 6-phosphate <=> alpha-D-Glucose 6-phosphate. alpha-D-Glucose 6-phosphate <=> D-Fructose 6-phosphate (R13199, EC 5.3.1.9). Catalysed by glucose-6-phosphate isomerase, archaeal: Mhun_2600.
alpha-D-Glucose 6-phosphate <=> beta-D-Glucose 6-phosphate (R02739, EC 5.3.1.9). Catalysed by glucose-6-phosphate isomerase, archaeal: Mhun_2600.
Phenylacetic acid <=> Phenylacetyl-CoA. ATP + Phenylacetic acid + CoA <=> AMP + Diphosphate + Phenylacetyl-CoA (R02539, EC 6.2.1.30). Catalysed by phenylacetate-CoA ligase: Mhun_1624, Mhun_1625.
10-Formyltetrahydrofolate <=> 5,10-Methenyltetrahydrofolate. 5,10-Methenyltetrahydrofolate + H2O <=> 10-Formyltetrahydrofolate + H+ (R01655, EC 3.5.4.9). Catalysed by methylenetetrahydrofolate dehydrogenase (NADP+) / methenyltetrahydrofolate cyclohydrolase: Mhun_0022.
5,10-Methenyltetrahydrofolate <=> 5,10-Methylenetetrahydrofolate. 5,10-Methylenetetrahydrofolate + NADP+ <=> 5,10-Methenyltetrahydrofolate + NADPH (R01220, EC 1.5.1.5). Catalysed by methylenetetrahydrofolate dehydrogenase (NADP+) / methenyltetrahydrofolate cyclohydrolase: Mhun_0022.
Acetyl-CoA + Tetrahydrofolate <=> CO + 5-Methyltetrahydrofolate. Tetrahydrofolate + Acetyl-CoA <=> 5-Methyltetrahydrofolate + CoA + CO (R10243, EC 2.1.1.258, 2.3.1.169). Catalysed by acetyl-CoA decarbonylase/synthase, CODH/ACS complex subunit delta: Mhun_0687; acetyl-CoA decarbonylase/synthase, CODH/ACS complex subunit gamma: Mhun_0686.
(2R)-3-Sulfolactate <=> 3-Sulfopyruvate. (2R)-3-Sulfolactate + NAD+ <=> 3-Sulfopyruvate + NADH + H+ (R07136, EC 1.1.1.37). Catalysed by malate dehydrogenase: Mhun_1155, Mhun_2343.
3-Sulfopyruvate <=> Sulfoacetaldehyde. 3-Sulfopyruvate <=> Sulfoacetaldehyde + CO2 (R05774, EC 4.1.1.79). Catalysed by sulfopyruvate decarboxylase: Mhun_2976.
Sulfoacetaldehyde <=> Coenzyme M. [Protein]-S-sulfanyl-L-cysteine + Sulfoacetaldehyde + 4 Reduced ferredoxin + 4 H+ <=> [Protein]-L-cysteine + Coenzyme M + 4 Oxidized ferredoxin (R09153, EC 2.8.1.17). Catalysed by sulfoacetaldehyde sulfurtransferase: Mhun_2978.
D-Glyceraldehyde <=> D-Glycerate. D-Glyceraldehyde + H2O + Oxidized ferredoxin <=> D-Glycerate + H+ + Reduced ferredoxin (R08571, EC 1.2.7.5). Catalysed by aldehyde:ferredoxin oxidoreductase: Mhun_1005.
L-Aspartate <=> 4-Phospho-L-aspartate. ATP + L-Aspartate <=> ADP + 4-Phospho-L-aspartate (R00480, EC 2.7.2.4). Catalysed by aspartate kinase: Mhun_3054.
4-Phospho-L-aspartate <=> L-Aspartate 4-semialdehyde. L-Aspartate 4-semialdehyde + Orthophosphate + NADP+ <=> 4-Phospho-L-aspartate + NADPH + H+ (R02291, EC 1.2.1.11). Catalysed by aspartate-semialdehyde dehydrogenase: Mhun_1495.
D-Fructose 6-phosphate <=> D-Fructose 1,6-bisphosphate. ATP + D-Fructose 6-phosphate <=> ADP + D-Fructose 1,6-bisphosphate (R00756, EC 2.7.1.11). Catalysed by 6-phosphofructokinase 1: Mhun_0556; ATP-dependent phosphofructokinase / diphosphate-dependent phosphofructokinase: Mhun_1465.
3'-Phosphoadenylyl sulfate <=> Sulfite. Thioredoxin + 3'-Phosphoadenylyl sulfate <=> Thioredoxin disulfide + Sulfite + Adenosine 3',5'-bisphosphate (R02021, EC 1.8.4.8). Catalysed by phosphoadenosine phosphosulfate reductase: Mhun_2578.
Sulfite <=> Hydrogen sulfide. Hydrogen sulfide + 3 NADP+ + 3 H2O <=> Sulfite + 3 NADPH + 3 H+ (R00858, EC 1.8.1.2). Catalysed by anaerobic sulfite reductase subunit C: Mhun_1973.
Acetylene <=> Ethylene. Acetylene + Reduced ferredoxin + 2 H+ + ATP + H2O <=> Ethylene + Oxidized ferredoxin + ADP + Orthophosphate (R05496, EC 1.18.6.1). Catalysed by nitrogenase iron protein NifH: Mhun_0793.
Pyruvate <=> Phosphoenolpyruvate. ATP + Pyruvate <=> ADP + Phosphoenolpyruvate (R00200, EC 2.7.1.40). Catalysed by pyruvate kinase: Mhun_0465.
Phosphoenolpyruvate <=> Enolpyruvoyl-2-diphospho-5'-guanosine. Phosphoenolpyruvate + GTP <=> Enolpyruvoyl-2-diphospho-5'-guanosine + Diphosphate (R12646, EC 2.7.7.105). Catalysed by 2-phospho-L-lactate/phosphoenolpyruvate guanylyltransferase: Mhun_1254.
Enolpyruvoyl-2-diphospho-5'-guanosine + 7,8-Didemethyl-8-hydroxy-5-deazariboflavin <=> Dehydro coenzyme F420-0. Enolpyruvoyl-2-diphospho-5'-guanosine + 7,8-Didemethyl-8-hydroxy-5-deazariboflavin <=> GMP + Dehydro coenzyme F420-0 (R12648, EC 2.7.8.28). Catalysed by LPPG:FO 2-phospho-L-lactate transferase: Mhun_2444.
Pyruvate <=> Acetyl-CoA. Pyruvate + CoA + NAD+ <=> Acetyl-CoA + CO2 + NADH + H+ (R00209, EC 1.2.1.104). Catalysed by dihydrolipoyl dehydrogenase: Mhun_2635.
L-Glutamate <=> L-Glutamine. 2 L-Glutamate + NADP+ <=> L-Glutamine + 2-Oxoglutarate + NADPH + H+ (R00114, EC 1.4.1.13). Catalysed by glutamate synthase (NADPH) small chain: Mhun_1117.
2-Oxoglutarate <=> Succinyl-CoA. 2-Oxoglutarate + CoA + NAD+ <=> Succinyl-CoA + CO2 + NADH + H+ (R08549, EC 1.2.1.105). Catalysed by dihydrolipoyl dehydrogenase: Mhun_2635.
L-Glutamate <=> L-Glutamyl-tRNA(Glu). tRNA(Glu) + L-Glutamate + ATP <=> L-Glutamyl-tRNA(Glu) + Diphosphate + AMP (R05578, EC 6.1.1.17). Catalysed by glutamyl-tRNA synthetase: Mhun_2885.
L-Glutamyl-tRNA(Glu) <=> (S)-4-Amino-5-oxopentanoate. L-Glutamyl-tRNA(Glu) + NADPH + H+ <=> (S)-4-Amino-5-oxopentanoate + tRNA(Glu) + NADP+ (R04109, EC 1.2.1.70). Catalysed by glutamyl-tRNA reductase: Mhun_2562.
(S)-4-Amino-5-oxopentanoate <=> 5-Aminolevulinate. 5-Aminolevulinate <=> (S)-4-Amino-5-oxopentanoate (R02272, EC 5.4.3.8). Catalysed by glutamate-1-semialdehyde 2,1-aminomutase: Mhun_2560.
5-Aminolevulinate <=> Porphobilinogen. 2 5-Aminolevulinate <=> Porphobilinogen + 2 H2O (R00036, EC 4.2.1.24). Catalysed by porphobilinogen synthase: Mhun_2561.
Porphobilinogen <=> Hydroxymethylbilane. 4 Porphobilinogen + H2O <=> Hydroxymethylbilane + 4 Ammonia (R00084, EC 2.5.1.61). Catalysed by hydroxymethylbilane synthase: Mhun_2559.
Hydroxymethylbilane <=> Uroporphyrinogen III. Hydroxymethylbilane <=> Uroporphyrinogen III + H2O (R03165, EC 4.2.1.75). Catalysed by uroporphyrinogen-III synthase: Mhun_2267.
Uroporphyrinogen III <=> Precorrin 2. 2 S-Adenosyl-L-methionine + Uroporphyrinogen III <=> 2 S-Adenosyl-L-homocysteine + Precorrin 2 (R03194, EC 2.1.1.107). Catalysed by uroporphyrin-III C-methyltransferase: Mhun_2558.
3-Phospho-D-glycerate <=> 3-Phosphonooxypyruvate. 3-Phospho-D-glycerate + NAD+ <=> 3-Phosphonooxypyruvate + NADH + H+ (R01513, EC 1.1.1.95). Catalysed by D-3-phosphoglycerate dehydrogenase / 2-oxoglutarate reductase: Mhun_3063.
D-Fructose 6-phosphate <=> D-Fructose 1,6-bisphosphate. Diphosphate + D-Fructose 6-phosphate <=> Orthophosphate + D-Fructose 1,6-bisphosphate (R00764, EC 2.7.1.90). Catalysed by ATP-dependent phosphofructokinase / diphosphate-dependent phosphofructokinase: Mhun_1465.
D-Ribose 5-phosphate <=> 5-Phospho-alpha-D-ribose 1-diphosphate. ATP + D-Ribose 5-phosphate <=> AMP + 5-Phospho-alpha-D-ribose 1-diphosphate (R01049, EC 2.7.6.1). Catalysed by ribose-phosphate pyrophosphokinase: Mhun_0975.
L-Serine <=> O-Acetyl-L-serine. L-Serine + Acetyl-CoA <=> O-Acetyl-L-serine + CoA (R00586, EC 2.3.1.30). Catalysed by serine O-acetyltransferase: Mhun_2211.
Hydrogen sulfide + O-Acetyl-L-serine <=> Acetate + L-Cysteine. O-Acetyl-L-serine + Hydrogen sulfide <=> L-Cysteine + Acetate (R00897, EC 2.5.1.47). Catalysed by cysteine synthase: Mhun_2182.
L-Serine <=> 5,10-Methylenetetrahydromethanopterin. L-Serine + 5,6,7,8-Tetrahydromethanopterin <=> 5,10-Methylenetetrahydromethanopterin + Glycine + H2O (R09099, EC 2.1.2.1). Catalysed by glycine hydroxymethyltransferase: Mhun_0023.
2-Phospho-D-glycerate <=> 3-Phospho-D-glycerate (R01518, EC 5.4.2.11, 5.4.2.12). Catalysed by 2,3-bisphosphoglycerate-dependent phosphoglycerate mutase: Mhun_2324; 2,3-bisphosphoglycerate-independent phosphoglycerate mutase: Mhun_0447.
alpha-D-Glucose 6-phosphate <=> beta-D-Fructose 6-phosphate (R02740, EC 5.3.1.9). Catalysed by glucose-6-phosphate isomerase, archaeal: Mhun_2600.
4-Hydroxybenzoate <=> Phenol. 4-Hydroxybenzoate <=> Phenol + CO2 (R01238, EC 4.1.1.61). Catalysed by flavin prenyltransferase: Mhun_2439.
Formate <=> CO2. Formate + Coenzyme F420 <=> CO2 + Reduced coenzyme F420 (R10797, EC 1.17.98.3). Catalysed by formate dehydrogenase (coenzyme F420) beta subunit: Mhun_1814, Mhun_1832, Mhun_2020, Mhun_2022, Mhun_3237; formate dehydrogenase (coenzyme F420) alpha subunit: Mhun_1813, Mhun_1833, Mhun_2021, Mhun_2023, Mhun_3238.
Formylmethanofuran <=> Formate. Formylmethanofuran + H2O <=> Formate + Methanofuran (R08060, EC 1.2.7.12). Catalysed by formylmethanofuran dehydrogenase subunit A: Mhun_1982, Mhun_1989, Mhun_2109; formylmethanofuran dehydrogenase subunit B: Mhun_1983, Mhun_1988, Mhun_1994, Mhun_2108; formylmethanofuran dehydrogenase subunit C: Mhun_1981, Mhun_1990, Mhun_2112; formylmethanofuran dehydrogenase subunit D: Mhun_1984, Mhun_1987, Mhun_1993, Mhun_2107; 4Fe-4S ferredoxin: Mhun_1835; 4Fe-4S ferredoxin: Mhun_1834, Mhun_1972; formylmethanofuran dehydrogenase subunit E: Mhun_0250, Mhun_1985, Mhun_2082.
Links Coenzyme M + 5-Methyl-H4SPT and 2-(Methylthio)ethanesulfonate + Tetrahydrosarcinapterin. 5-Methyl-H4SPT + Coenzyme M + 2 Sodium cation(side 1) <=> Tetrahydrosarcinapterin + 2-(Methylthio)ethanesulfonate + 2 Sodium cation(side 2) (R12291, EC 7.2.1.4). Catalysed by tetrahydromethanopterin S-methyltransferase subunit A: Mhun_2172, Mhun_2174; tetrahydromethanopterin S-methyltransferase subunit B: Mhun_2171; tetrahydromethanopterin S-methyltransferase subunit C: Mhun_2170; tetrahydromethanopterin S-methyltransferase subunit D: Mhun_2169; tetrahydromethanopterin S-methyltransferase subunit E: Mhun_2168; tetrahydromethanopterin S-methyltransferase subunit F: Mhun_2173; tetrahydromethanopterin S-methyltransferase subunit H: Mhun_2175.
Formaldehyde <=> 5,10-Methylenetetrahydromethanopterin. 5,6,7,8-Tetrahydromethanopterin + Formaldehyde <=> 5,10-Methylenetetrahydromethanopterin + H2O (R08058, EC 4.2.1.147). Catalysed by bifunctional enzyme Fae/Hps: Mhun_1628.
Coenzyme F420 <=> Reduced coenzyme F420. Coenzyme F420 + Hydrogen <=> Reduced coenzyme F420 (R03025, EC 1.12.98.1). Catalysed by coenzyme F420 hydrogenase subunit alpha: Mhun_2332; coenzyme F420 hydrogenase subunit beta: Mhun_0783, Mhun_2329; coenzyme F420 hydrogenase subunit delta: Mhun_2331; coenzyme F420 hydrogenase subunit gamma: Mhun_2330.
L-Aspartate 4-semialdehyde <=> (2S,4S)-4-Hydroxy-2,3,4,5-tetrahydrodipicolinate. L-Aspartate 4-semialdehyde + Pyruvate <=> (2S,4S)-4-Hydroxy-2,3,4,5-tetrahydrodipicolinate + H2O (R10147, EC 4.3.3.7). Catalysed by 4-hydroxy-tetrahydrodipicolinate synthase: Mhun_1492.
Ammonia <=> L-Glutamine. ATP + L-Glutamate + Ammonia <=> ADP + Orthophosphate + L-Glutamine (R00253, EC 6.3.1.2). Catalysed by glutamine synthetase: Mhun_0779.
Hydrogen sulfide <=> Sulfite. Sulfite + 3 NADH + 3 H+ <=> Hydrogen sulfide + 3 NAD+ + 3 H2O (R10146). Catalysed by anaerobic sulfite reductase subunit C: Mhun_1973.
Nitrogen <=> Ammonia. 16 ATP + Nitrogen + 8 Reduced ferredoxin + 8 H+ + 16 H2O <=> 16 Orthophosphate + 16 ADP + 8 Oxidized ferredoxin + 2 Ammonia + Hydrogen (R05185, EC 1.18.6.1). Catalysed by nitrogenase iron protein NifH: Mhun_0793.
D-Glucose 1-phosphate <=> UDP-glucose. UTP + D-Glucose 1-phosphate <=> Diphosphate + UDP-glucose (R00289, EC 2.7.7.9). Catalysed by UTP--glucose-1-phosphate uridylyltransferase: Mhun_2114, Mhun_3079.
UDP-glucose <=> UDP-glucuronate. UDP-glucose + H2O + 2 NAD+ <=> UDP-glucuronate + 2 NADH + 2 H+ (R00286, EC 1.1.1.22). Catalysed by UDPglucose 6-dehydrogenase: Mhun_2113, Mhun_3078.
D-Fructose 1-phosphate <=> Glycerone phosphate. D-Fructose 1-phosphate <=> Glycerone phosphate + D-Glyceraldehyde (R02568, EC 4.1.2.13). Catalysed by fructose-bisphosphate aldolase / 6-deoxy-5-ketofructose 1-phosphate synthase: Mhun_1466; fructose-bisphosphate aldolase / 2-amino-3,7-dideoxy-D-threo-hept-6-ulosonate synthase: Mhun_1035, Mhun_1036.
beta-D-Glucose <=> beta-D-Glucose 6-phosphate. ATP + beta-D-Glucose <=> ADP + beta-D-Glucose 6-phosphate (R01600, EC 2.7.1.2). Catalysed by glucokinase: Mhun_2804.
alpha-D-Glucose <=> alpha-D-Glucose 6-phosphate. ATP + alpha-D-Glucose <=> ADP + alpha-D-Glucose 6-phosphate (R01786, EC 2.7.1.2). Catalysed by glucokinase: Mhun_2804.
D-Glucose 1-phosphate <=> alpha-D-Glucose 6-phosphate (R00959, EC 5.4.2.2). Catalysed by phosphomannomutase / phosphoglucomutase: Mhun_1197.
Benzoyl phosphate <=> Benzoate. Benzoyl phosphate + H2O <=> Benzoate + Orthophosphate (R01421, EC 3.6.1.7). Catalysed by acylphosphatase: Mhun_1211, Mhun_1727, Mhun_2272.
O-Phospho-L-homoserine <=> L-Threonine. O-Phospho-L-homoserine + H2O <=> L-Threonine + Orthophosphate (R01466, EC 4.2.3.1). Catalysed by threonine synthase: Mhun_1619.
L-Homoserine <=> L-Aspartate 4-semialdehyde. L-Homoserine + NAD+ <=> L-Aspartate 4-semialdehyde + NADH + H+ (R01773, EC 1.1.1.3). Catalysed by homoserine dehydrogenase: Mhun_2292.
L-Homoserine <=> L-Aspartate 4-semialdehyde. L-Homoserine + NADP+ <=> L-Aspartate 4-semialdehyde + NADPH + H+ (R01775, EC 1.1.1.3). Catalysed by homoserine dehydrogenase: Mhun_2292.
L-Homoserine <=> O-Succinyl-L-homoserine. Succinyl-CoA + L-Homoserine <=> CoA + O-Succinyl-L-homoserine (R01777, EC 2.3.1.46). Catalysed by homoserine O-acetyltransferase/O-succinyltransferase: Mhun_2201.
N-Succinyl-LL-2,6-diaminoheptanedioate <=> LL-2,6-Diaminoheptanedioate. N-Succinyl-LL-2,6-diaminoheptanedioate + H2O <=> Succinate + LL-2,6-Diaminoheptanedioate (R02734, EC 3.5.1.18). Catalysed by succinyl-diaminopimelate desuccinylase: Mhun_1484.
LL-2,6-Diaminoheptanedioate <=> meso-2,6-Diaminoheptanedioate (R02735, EC 5.1.1.7). Catalysed by diaminopimelate epimerase: Mhun_2316.
meso-2,6-Diaminoheptanedioate <=> L-Lysine. meso-2,6-Diaminoheptanedioate <=> L-Lysine + CO2 (R00451, EC 4.1.1.20). Catalysed by diaminopimelate decarboxylase: Mhun_2942.
L-Fuculose 1-phosphate <=> (S)-Lactaldehyde + Glycerone phosphate. L-Fuculose 1-phosphate <=> Glycerone phosphate + (S)-Lactaldehyde (R02262, EC 4.1.2.17). Catalysed by L-fuculose-phosphate aldolase: Mhun_3173.
2-Carboxy-2,5-dihydro-5-oxofuran-2-acetate <=> 2-Oxo-2,3-dihydrofuran-5-acetate. 2-Carboxy-2,5-dihydro-5-oxofuran-2-acetate <=> 2-Oxo-2,3-dihydrofuran-5-acetate + CO2 (R03470, EC 4.1.1.44). Catalysed by 4-carboxymuconolactone decarboxylase: Mhun_2735.
2,3,4,5-Tetrahydrodipicolinate <=> (2S,4S)-4-Hydroxy-2,3,4,5-tetrahydrodipicolinate. 2,3,4,5-Tetrahydrodipicolinate + NAD+ + H2O <=> (2S,4S)-4-Hydroxy-2,3,4,5-tetrahydrodipicolinate + NADH + H+ (R04198, EC 1.17.1.8). Catalysed by 4-hydroxy-tetrahydrodipicolinate reductase: Mhun_1493.
2,3,4,5-Tetrahydrodipicolinate <=> (2S,4S)-4-Hydroxy-2,3,4,5-tetrahydrodipicolinate. 2,3,4,5-Tetrahydrodipicolinate + NADP+ + H2O <=> (2S,4S)-4-Hydroxy-2,3,4,5-tetrahydrodipicolinate + NADPH + H+ (R04199, EC 1.17.1.8). Catalysed by 4-hydroxy-tetrahydrodipicolinate reductase: Mhun_1493.
N-Succinyl-LL-2,6-diaminoheptanedioate <=> N-Succinyl-2-L-amino-6-oxoheptanedioate. N-Succinyl-LL-2,6-diaminoheptanedioate + 2-Oxoglutarate <=> N-Succinyl-2-L-amino-6-oxoheptanedioate + L-Glutamate (R04475, EC 2.6.1.17). Catalysed by acetylornithine/N-succinyldiaminopimelate aminotransferase: Mhun_2526.
2,4-Diamino-6-nitrotoluene <=> 2,4-Diamino-6-hydroxylaminotoluene (R08034, EC 1.2.7.1, 1.2.7.4). Catalysed by pyruvate ferredoxin oxidoreductase alpha subunit: Mhun_0452, Mhun_2395; pyruvate ferredoxin oxidoreductase beta subunit: Mhun_0453, Mhun_2396; pyruvate ferredoxin oxidoreductase delta subunit: Mhun_0451, Mhun_2393; pyruvate ferredoxin oxidoreductase gamma subunit: Mhun_0450, Mhun_2394; anaerobic carbon-monoxide dehydrogenase iron sulfur subunit: Mhun_1271; anaerobic carbon-monoxide dehydrogenase catalytic subunit: Mhun_1272.

[Other genes on the map]
Mhun_2311: ABC transporter related protein [K00400]
Mhun_2146: Methyl-coenzyme M reductase operon protein [K03421]
Mhun_2145: Methyl-coenzyme M reductase, protein [K03422]

[Modules complete in this genome]
Methanogenesis, acetate => methane (M00357)
F420 biosynthesis, archaea (M00378)
Incomplete reductive citrate cycle, acetyl-CoA => oxoglutarate (M00620)
Acetyl-CoA pathway, CO2 => acetyl-CoA (M00422)
2-Oxocarboxylic acid chain extension, 2-oxoglutarate => 2-oxoadipate => 2-oxopimelate => 2-oxosuberate (M00608)
Methanogenesis, CO2 => methane (M00567)
Pentose phosphate pathway, archaea, fructose-6P => ribose-5P (M00580)
CAM (Crassulacean acid metabolism), dark (M00168)

[Related pathways]
Glycolysis / Gluconeogenesis; Citrate cycle (TCA cycle); Pentose phosphate pathway; Fructose and mannose metabolism; Purine metabolism; Glycine, serine and threonine metabolism; Lysine biosynthesis; Lysine degradation; Tyrosine metabolism; Phenylalanine metabolism; Benzoate degradation; Inositol phosphate metabolism; Pyruvate metabolism; Aminobenzoate degradation; Glyoxylate and dicarboxylate metabolism; Nitrotoluene degradation; Methane metabolism; Carbon fixation by Calvin cycle; Other carbon fixation pathways; Vitamin B6 metabolism; Nicotinate and nicotinamide metabolism; Nitrogen metabolism; Sulfur metabolism
